Gut microbiome atlas model msp_0328: Butanoate metabolism
Organism: [Brachyspira] sp. CAG:484 (metagenomic species pangenome msp_0328)
7 reactions.
The model file names no subsystems; reactions are grouped by the subsystem or pathway that their identifiers have in BiGG, VMH, KEGG or MetaCyc, so a group may be only a fragment of its pathway.

1. butyraldehyde:NAD+ oxidoreductase (CoA-acetylating) (rxn00869), EC 1.2.1.10, 1.2.1.57
   NAD + CoA + Butanal => NADH + H+ + Butyryl-CoA  (cytosol)

2. 4-Hydroxybutanoate:NAD+ oxidoreductase (rxn01201), EC 1.1.1.61
   NADH + H+ + 4-Oxobutanoate => NAD + 4-Hydroxybutanoate  (cytosol)

3. Acetoin:NAD+ oxidoreductase (rxn01685), EC 1.1.1.5, 1.1.1.4
   NADH + H+ + DTYL => NAD + ACTN  (cytosol)

4. (S,S)-Butane-2,3-diol:NAD+ oxidoreductase (rxn01686), EC 1.1.1.76
   NADH + H+ + ACTN => NAD + (S,S)-2,3-Butanediol  (cytosol)

5. 3-Butyn-1-al:NAD+ oxidoreductase (rxn03468), EC 1.2.1.3
   H2O + NAD + 3-Butyn-1-al => NADH + 2 H+ + 3-Butynoate  (cytosol)

6. 4-hydroxybutyryl-CoA dehydratase (rxn03642), EC 4.2.1.120
   4-Hydroxybutyryl-CoA <=> H2O + 3-Butenoyl-CoA  (cytosol)

7. Vinylacetyl-CoA delta3-delta2-isomerase (rxn02171), EC 5.3.3.3
   3-Butenoyl-CoA <=> Crotonyl-CoA  (cytosol)